Arginine and proline metabolism in Bacteroides xylanisolvens (metagenomic species pangenome msp_0021)
Subsystem of Gut microbiome atlas model msp_0021, a genome-scale metabolic model of Bacteroides xylanisolvens (metagenomic species pangenome msp_0021). It holds 32 reactions.
The model file names no subsystems; reactions are grouped by the subsystem or pathway that their identifiers have in BiGG, VMH, KEGG or MetaCyc, so a group may be only a fragment of its pathway.

reaction | equation | compartment | EC | gene rule | PMID
L-Arginine amidinohydrolase | H2O + L-Arginine => Ornithine + Urea | cytosol | 3.5.3.1 | - | -
L-Ornithine carboxy-lyase | Ornithine + H+ => CO2 + Putrescine | cytosol | 4.1.1.17 | - | -
Acetyl-CoA:alkane-alpha,omega-diamine N-acetyltransferase | Acetyl-CoA + Putrescine => CoA + H+ + N-Acetylputrescine | cytosol | 2.3.1.57 | - | -
L-Ornithine ammonia-lyase(cyclizing) | Ornithine => NH3 + H+ + L-Proline | cytosol | 4.3.1.12 | - | -
L-Proline:NAD+ 5-oxidoreductase | NAD + L-Proline <=> NADH + H+ + 1-Pyrroline-5-carboxylate | cytosol | 1.5.1.2 | - | -
L-Proline:NADP+ 5-oxidoreductase | NADP + L-Proline <=> NADPH + H+ + 1-Pyrroline-5-carboxylate | cytosol | 1.5.1.2 | - | -
Carbamoyl-phosphate:L-ornithine carbamoyltransferase | Ornithine + Carbamoylphosphate => Phosphate + 2 H+ + Citrulline | cytosol | 2.1.3.3 | - | -
L-Arginine carboxy-lyase | L-Arginine + H+ => CO2 + Agmatine | cytosol | 4.1.1.19 | - | -
Agmatine amidinohydrolase | H2O + Agmatine => Urea + Putrescine | cytosol | 3.5.3.11 | - | -
Agmatine iminohydrolase | H2O + Agmatine => NH3 + N-Carbamoylputrescine | cytosol | 3.5.3.12 | - | -
N-Carbamoylputrescine amidohydrolase | H2O + 2 H+ + N-Carbamoylputrescine => CO2 + NH3 + Putrescine | cytosol | 3.5.1.53 | - | -
N2-Acetyl-L-ornithine amidohydrolase | H2O + N-Acetylornithine => Acetate + Ornithine | cytosol | 3.5.1.14, 3.5.1.16 | - | -
Creatinine amidohydrolase | H2O + Creatinine => Creatine | cytosol | 3.5.2.10 | - | -
4-Aminobutyraldehyde:NAD+ oxidoreductase | H2O + NADP + 4-Aminobutanal => NADPH + 2 H+ + GABA | cytosol | 1.2.1.3 | - | -
L-Histidine:4-aminobutanoate ligase (AMP-forming) | ATP + L-Histidine + GABA => PPi + AMP + Homocarnosine | cytosol | 6.3.2.11 | - | -
alpha-Aminobutyryl histidine hydrolase | H2O + Homocarnosine <=> L-Histidine + GABA | cytosol | 3.4.13.3 | - | -
N2-Acetyl-L-ornithine:2-oxoglutarate aminotransferase | 2-Oxoglutarate + N-Acetylornithine <=> L-Glutamate + 2-Acetamido-5-oxopentanoate | cytosol | 2.6.1.11 | - | -
ATP:L-glutamate 5-phosphotransferase | ATP + L-Glutamate + H+ <=> ADP + L-Glutamyl 5-phosphate | cytosol | 2.7.2.11 | - | -
L-Glutamate-5-semialdehyde:NADP+ 5-oxidoreductase (phosphorylationg) | NADP + Phosphate + L-Glutamate5-semialdehyde <=> NADPH + L-Glutamyl 5-phosphate | cytosol | 1.2.1.41 | - | -
Acetyl-CoA:L-glutamate N-acetyltransferase | Acetyl-CoA + L-Glutamate => CoA + H+ + N-Acetyl-L-glutamate | cytosol | 2.3.1.1 | - | -
ATP:N-acetyl-L-glutamate 5-phosphotransferase | ATP + H+ + N-Acetyl-L-glutamate <=> ADP + n-acetylglutamyl-phosphate | cytosol | 2.7.2.8 | - | -
N-Acetyl-L-glutamate-5-semialdehyde:NADP+ 5-oxidoreductase | NADP + Phosphate + 2-Acetamido-5-oxopentanoate <=> NADPH + n-acetylglutamyl-phosphate | cytosol | 1.2.1.38 | - | -
4-aminobutanal:NAD+ 1-oxidoreductase | H2O + NAD + 4-Aminobutanal => NADH + 2 H+ + GABA | cytosol | 1.2.1.19, 1.2.1.3 | - | -
D-Proline:oxygen oxidoreductase (deaminating) | O2 + D-Proline => H2O2 + 1-Pyrroline-2-carboxylate | cytosol | 1.4.3.3 | - | -
Creatinine iminohydrolase | H2O + H+ + Creatinine => NH3 + N-Methylhydantoin | cytosol | 3.5.4.21 | - | -
4-Guanidinobutanamide amidohydrolase | H2O + 4-Guanidinobutanamide => NH3 + 4-Guanidinobutanoate | cytosol | 3.5.1.4 | - | -
trans-4-Hydroxy-L-proline:NAD+ 5-oxidoreductase | NAD + trans-4-Hydroxy-L-proline <=> NADH + H+ + 3-Hydroxy-L-1-pyrroline-5-carboxylate | cytosol | 1.5.1.2, 1.5.1.12 | - | -
trans-4-Hydroxy-L-proline:NADP+ 5-oxidoreductase | NADP + trans-4-Hydroxy-L-proline <=> NADPH + H+ + 3-Hydroxy-L-1-pyrroline-5-carboxylate | cytosol | 1.5.1.2, 1.5.1.12 | - | -
cis-4-Hydroxy-D-proline:oxygen oxidoreductase (deaminating) | O2 + cis-4-Hydroxy-D-proline => H2O2 + 1-Pyrroline-4-hydroxy-2-carboxylate | cytosol | 1.4.3.3 | - | -
N4-Acetylaminobutanal:NAD+ oxidoreductase | H2O + NAD + N4-Acetylaminobutanal => NADH + 2 H+ + 4-Acetamidobutanoate | cytosol | 1.2.1.3 | - | -
L-arginine:pyruvate aminotransferase | Pyruvate + L-Arginine <=> L-Alanine + 2-Oxo-5-guanidinopentanoate | cytosol | 2.6.1.84 | - | -
carbamoyl-phosphate:N2-succinyl-L-ornithine carbamoyltransferase | Carbamoylphosphate + N2-Succinyl-L-ornithine <=> Phosphate + N-Succinyl-L-citrulline | cytosol | 2.1.3.11 | - | -